Cardiolipin Biosynthesis CL(18:0/18:0/18:1(9Z)/22:5(7Z,10Z,13Z,16Z,19Z)) (SMP0069496, PW070509)

Organism: Mus musculus
Category: Metabolic

Reactions and transport:
1. NADH + Dihydroxyacetone phosphate + Hydrogen Ion => NAD + Glycerol 3-phosphate; catalysed by Glycerol-3-phosphate dehydrogenase [NAD(+)], cytoplasmic (Gpd1)
2. Stearoyl-CoA + Glycerol 3-phosphate => Coenzyme A + LPA(18:0/0:0); catalysed by Glycerol-3-phosphate acyltransferase 1, mitochondrial (Gpam)
3. Stearoyl-CoA + LPA(18:0/0:0) => Coenzyme A + PA(18:0/18:0); catalysed by 1-acyl-sn-glycerol-3-phosphate acyltransferase epsilon (Agpat5)
4. Transport: PA(18:0/18:0) [Mitochondrial Outer Membrane] => PA(18:0/18:0) [Mitochondrial Inner Membrane]
5. Cytidine triphosphate + PA(18:0/18:0) => Pyrophosphate + CDP-DG(18:0/18:0); catalysed by Phosphatidate cytidylyltransferase 2 (Cds2); EC 2.7.7.41
6. CDP-DG(18:0/18:0) + Glycerol 3-phosphate => Cytidine monophosphate + PGP(18:0/18:0); catalysed by CDP-diacylglycerol--glycerol-3-phosphate 3-phosphatidyltransferase, mitochondrial (Pgs1); EC 2.7.8.5
7. Water + PGP(18:0/18:0) => PG(18:0/18:0) + Phosphate; catalysed by Phosphatidylglycerophosphatase and protein-tyrosine phosphatase 1 (Ptpmt1)
8. PG(18:0/18:0) + CDP-DG(18:1(9Z)/22:5(7Z,10Z,13Z,16Z,19Z)) => CL(18:0/18:0/18:1(9Z)/22:5(7Z,10Z,13Z,16Z,19Z)) + Cytidine monophosphate; catalysed by Cardiolipin synthase (CMP-forming) (Crls1)

Linked pathways:
Glycolysis via Dihydroxyacetone phosphate

Proteins:
Glycerol-3-phosphate acyltransferase 1, mitochondrial (Gpam, Q61586); Phosphatidylglycerophosphatase and protein-tyrosine phosphatase 1 (Ptpmt1, Q66GT5); CDP-diacylglycerol--glycerol-3-phosphate 3-phosphatidyltransferase, mitochondrial (Pgs1, Q8BHF7); Phosphatidate cytidylyltransferase 2 (Cds2, Q99L43); 1-acyl-sn-glycerol-3-phosphate acyltransferase epsilon (Agpat5, Q9D1E8); Cardiolipin synthase (CMP-forming) (Crls1, Q80ZM8); Glycerol-3-phosphate dehydrogenase [NAD(+)], cytoplasmic (Gpd1, P13707)

Metabolites:
CDP-DG(18:0/18:0); CDP-DG(18:1(9Z)/22:5(7Z,10Z,13Z,16Z,19Z)); CL(18:0/18:0/18:1(9Z)/22:5(7Z,10Z,13Z,16Z,19Z)); Coenzyme A; Cytidine monophosphate; Cytidine triphosphate; Dihydroxyacetone phosphate; Glycerol 3-phosphate; Hydrogen Ion; LPA(18:0/0:0); NAD; NADH; PA(18:0/18:0); PG(18:0/18:0); PGP(18:0/18:0); Phosphate; Pyrophosphate; Stearoyl-CoA; Water

Description:
Cardiolipin (CL) is an important component of the inner mitochondrial membrane where it constitutes about 20% of the total lipid composition. It is essential for the optimal function of numerous enzymes that are involved in mitochondrial energy metabolism (Wikipedia). Cardiolipin biosynthesis occurs mainly in the mitochondria, but there also exists an alternative synthesis route for CDP-diacylglycerol that takes place in the endoplasmic reticulum. This second route may supplement this pathway. All membrane-localized enzymes are coloured dark green in the image. First, dihydroxyacetone phosphate (or glycerone phosphate) from glycolysis is used by the cytosolic enzyme glycerol-3-phosphate dehydrogenase [NAD(+)] to synthesize sn-glycerol 3-phosphate. Second, the mitochondrial outer membrane enzyme glycerol-3-phosphate acyltransferase esterifies an acyl-group to the sn-1 position of sn-glycerol 3-phosphate to form 1-acyl-sn-glycerol 3-phosphate (lysophosphatidic acid or LPA). Third, the enzyme 1-acyl-sn-glycerol-3-phosphate acyltransferase converts LPA into phosphatidic acid (PA or 1,2-diacyl-sn-glycerol 3-phosphate) by esterifying an acyl-group to the sn-2 position of the glycerol backbone. PA is then transferred to the inner mitochondrial membrane to continue cardiolipin synthesis. Fourth, magnesium-dependent phosphatidate cytidylyltransferase catalyzes the conversion of PA into CDP-diacylglycerol. Fifth, CDP-diacylglycerol--glycerol-3-phosphate 3-phosphatidyltransferase synthesizes phosphatidylglycerophosphate (PGP). Sixth, phosphatidylglycerophosphatase and protein-tyrosine phosphatase dephosphorylates PGP to form phosphatidylglycerol (PG). Last, cardiolipin synthase catalyzes the synthesis of cardiolipin by transferring a phosphatidyl group from a second CDP-diacylglycerol to PG. It requires a divalent metal cation cofactor.